One subsystem of filtered-Reactions.tbl (DriesClose/Validation-PaRMMoSaHN), a genome-scale metabolic model of an organism or community that the file does not name: 3 reactions and 5 genes.

1. oxaloacetate carboxy-lyase (pyruvate-forming), EC 1.1.1.38
   H+ + Oxaloacetate -> CO2 + Pyruvate  (cytosol)
   Genes: NOEMGP_03755 or NOEMGP_09870 or NOEMGP_18310 or NOEMGP_00400

2. D-4-Hydroxy-2-oxoglutarate glyoxylate-lyase, EC 4.1.1.112, 4.1.1.3, 7.2.4.2
   (2R)-2-hydroxy-4-oxopentanedioate <-> Pyruvate + Glyoxalate  (cytosol)
   Genes: NOEMGP_03755 or NOEMGP_09870 or NOEMGP_18310 or NOEMGP_12775

3. methyloxaloacetate carboxy-lyase (2-oxobutanoate-forming), EC 4.1.1.112, 4.1.1.3, 7.2.4.2
   H+ + Methyloxaloacetate -> CO2 + 2-Oxobutyrate  (cytosol)
   Genes: NOEMGP_03755 or NOEMGP_09870 or NOEMGP_18310

Subsystem: methylgallate degradation